One subsystem of EMBL GEMs Vibrio genomosp F10 str ZF 129, a genome-scale metabolic model of Vibrio genomosp F10 str ZF 129: 3 reactions and 2 genes.
The model file names no subsystems; reactions are grouped by the subsystem or pathway that their identifiers have in BiGG, VMH, KEGG or MetaCyc, so a group may be only a fragment of its pathway.

1. B-ketoacyl synthetase (octadecanoate), EC 2.3.1.41
   Acetyl-CoA + 23 H+ + 8 Malonyl-CoA + 16 NADPH -> 8 CO2 + 9 CoA + 7 H2O + 16 NADP+ + Octadecanoate (n-C18:0)  (cytosol)
   Genes: WP_017035188.1 and WP_017040442.1

2. B-ketoacyl synthetase (n-C18:1)
   Acetyl-CoA + 22 H+ + 8 Malonyl-CoA + 15 NADPH -> 8 CO2 + 9 CoA + 7 H2O + 15 NADP+ + Octadecenoate (n-C18:1)  (cytosol)
   Genes: WP_017035188.1 and WP_017040442.1

3. B-ketoacyl synthetase (n-C16:1)
   Acetyl-CoA + 19 H+ + 7 Malonyl-CoA + 13 NADPH -> 7 CO2 + 8 CoA + 6 H2O + Hexadecenoate (n-C16:1) + 13 NADP+  (cytosol)
   Genes: WP_017035188.1 and WP_017040442.1

Subsystem: Fatty acid synthesis